# Microbial metabolism in diverse environments - Clavibacter capsici (part 1 of 2)
KEGG pathway ccap01120
Organism: Clavibacter capsici (Prokaryotes > Bacteria > Actinomycetota > Clavibacter)
Genes are placed on KEGG's reference pathway by orthology. The organism may not use every step.
Class: Pathway map

Pentose phosphate pathway (Pentose phosphate cycle) (module M00004, complete in this genome):
Step 1: beta-D-Glucose 6-phosphate <=> D-Glucono-1,5-lactone 6-phosphate. beta-D-Glucose 6-phosphate + NADP+ <=> D-Glucono-1,5-lactone 6-phosphate + NADPH + H+ (R02736, EC 1.1.1.363, 1.1.1.49). Catalysed by glucose-6-phosphate 1-dehydrogenase: AES38_04935, AES38_07235, AES38_08405. Alternatively: beta-D-Glucose 6-phosphate + NAD+ <=> D-Glucono-1,5-lactone 6-phosphate + NADH + H+ (R10907, EC 1.1.1.363). Catalysed by glucose-6-phosphate 1-dehydrogenase: AES38_04935, AES38_07235, AES38_08405.
Step 2: D-Glucono-1,5-lactone 6-phosphate <=> 6-Phospho-D-gluconate. D-Glucono-1,5-lactone 6-phosphate + H2O <=> 6-Phospho-D-gluconate (R02035, EC 3.1.1.31). Catalysed by 6-phosphogluconolactonase: AES38_08415.
Step 3: 6-Phospho-D-gluconate <=> D-Ribulose 5-phosphate. 6-Phospho-D-gluconate + NADP+ <=> D-Ribulose 5-phosphate + CO2 + NADPH + H+ (R01528, EC 1.1.1.44). Catalysed by 6-phosphogluconate dehydrogenase: AES38_00015, AES38_11085. Alternatively: 6-Phospho-D-gluconate + NAD+ <=> D-Ribulose 5-phosphate + CO2 + NADH + H+ (R10221, EC 1.1.1.343). Catalysed by 6-phosphogluconate dehydrogenase: AES38_00015, AES38_11085.
Step 4: D-Ribulose 5-phosphate <=> D-Xylulose 5-phosphate (R01529, EC 5.1.3.1). Catalysed by ribulose-phosphate 3-epimerase: AES38_08590.
Step 5: From the product of step 3: D-Ribulose 5-phosphate <=> D-Ribose 5-phosphate. D-Ribose 5-phosphate <=> D-Ribulose 5-phosphate (R01056, EC 5.3.1.6). Catalysed by ribose 5-phosphate isomerase B: AES38_03470, AES38_06925.
Step 6: D-Ribose 5-phosphate + D-Xylulose 5-phosphate <=> Sedoheptulose 7-phosphate + D-Glyceraldehyde 3-phosphate. Sedoheptulose 7-phosphate + D-Glyceraldehyde 3-phosphate <=> D-Ribose 5-phosphate + D-Xylulose 5-phosphate (R01641, EC 2.2.1.1). Catalysed by transketolase: AES38_08390.
Step 7: Sedoheptulose 7-phosphate + D-Glyceraldehyde 3-phosphate <=> D-Erythrose 4-phosphate + D-Fructose 6-phosphate (R08575, EC 2.2.1.2). Catalysed by transaldolase: AES38_08395.
Step 8: D-Erythrose 4-phosphate + D-Xylulose 5-phosphate <=> D-Fructose 6-phosphate + D-Glyceraldehyde 3-phosphate. D-Fructose 6-phosphate + D-Glyceraldehyde 3-phosphate <=> D-Erythrose 4-phosphate + D-Xylulose 5-phosphate (R01067, EC 2.2.1.1). Catalysed by transketolase: AES38_08390.
Step 9: D-Fructose 6-phosphate <=> alpha-D-Glucose 6-phosphate. alpha-D-Glucose 6-phosphate <=> D-Fructose 6-phosphate (R13199, EC 5.3.1.9). Catalysed by glucose-6-phosphate isomerase: AES38_08400.
Step 10: alpha-D-Glucose 6-phosphate <=> beta-D-Glucose 6-phosphate (R02739, EC 5.3.1.9). Catalysed by glucose-6-phosphate isomerase: AES38_08400.

Methylcitrate cycle (module M00982, complete in this genome):
Step 1: Oxaloacetate + Propanoyl-CoA <=> 2-Methylcitrate. 2-Methylcitrate + CoA <=> Propanoyl-CoA + Oxaloacetate + H2O (R00931, EC 2.3.3.5). Catalysed by 2-methylcitrate synthase: AES38_11490.
Step 2: 2-Methylcitrate <=> 2-Methyl-trans-aconitate. Reaction R11263. No gene is listed for this step.
Step 3: 2-Methyl-trans-aconitate <=> (Z)-But-2-ene-1,2,3-tricarboxylate. Reaction R11264. No gene is listed for this step.
Alternative to steps 2-3: 2-Methylcitrate <=> (Z)-But-2-ene-1,2,3-tricarboxylate. 2-Methylcitrate <=> (Z)-But-2-ene-1,2,3-tricarboxylate + H2O (R04424, EC 4.2.1.79). Catalysed by 2-methylcitrate dehydratase: AES38_11530.
Step 4: (Z)-But-2-ene-1,2,3-tricarboxylate <=> (2S,3R)-3-Hydroxybutane-1,2,3-tricarboxylate. (2S,3R)-3-Hydroxybutane-1,2,3-tricarboxylate <=> (Z)-But-2-ene-1,2,3-tricarboxylate + H2O (R04425, EC 4.2.1.99). Catalysed by aconitate hydratase A / 2-methylisocitrate dehydratase: acnA (AES38_07995).
Step 5: (2S,3R)-3-Hydroxybutane-1,2,3-tricarboxylate <=> Succinate. (2S,3R)-3-Hydroxybutane-1,2,3-tricarboxylate <=> Pyruvate + Succinate (R00409, EC 4.1.3.30). Catalysed by methylisocitrate lyase: AES38_11525.
Step 6: Succinate <=> Fumarate. Quinone + Succinate <=> Hydroquinone + Fumarate (R02164, EC 1.3.5.1). Catalysed by succinate dehydrogenase flavoprotein subunit: AES38_04385; succinate dehydrogenase iron-sulfur subunit: AES38_04380; succinate dehydrogenase cytochrome b subunit: AES38_04395; succinate dehydrogenase membrane anchor subunit: AES38_04390.
Step 7: Fumarate <=> (S)-Malate. (S)-Malate <=> Fumarate + H2O (R01082, EC 4.2.1.2). Catalysed by fumarate hydratase, class II: aspA (AES38_10880).
Step 8: (S)-Malate <=> Oxaloacetate. (S)-Malate + Quinone <=> Oxaloacetate + Hydroquinone (R00361, EC 1.1.5.4). Catalysed by malate dehydrogenase (quinone): AES38_04070.

Formaldehyde assimilation, ribulose monophosphate pathway (module M00345, complete in this genome):
Step 1: D-Ribulose 5-phosphate + Formaldehyde <=> D-arabino-Hex-3-ulose 6-phosphate (R05338, EC 4.1.2.43). Catalysed by 3-hexulose-6-phosphate synthase: AES38_05195.
Step 2: D-arabino-Hex-3-ulose 6-phosphate <=> D-Fructose 6-phosphate (R05339, EC 5.3.1.27). Catalysed by 6-phospho-3-hexuloisomerase: AES38_05200.
Step 3: D-Fructose 6-phosphate <=> D-Fructose 1,6-bisphosphate. ATP + D-Fructose 6-phosphate <=> ADP + D-Fructose 1,6-bisphosphate (R00756, EC 2.7.1.11). Catalysed by ATP-dependent phosphofructokinase / diphosphate-dependent phosphofructokinase: AES38_02470.
Step 4: D-Fructose 1,6-bisphosphate <=> D-Glyceraldehyde 3-phosphate. D-Fructose 1,6-bisphosphate <=> Glycerone phosphate + D-Glyceraldehyde 3-phosphate (R01068, EC 4.1.2.13). Catalysed by fructose-bisphosphate aldolase, class II: AES38_10845.

Phosphate acetyltransferase-acetate kinase pathway, acetyl-CoA => acetate (module M00579, complete in this genome):
Step 1: Acetyl-CoA <=> Acetyl phosphate. Acetyl-CoA + Orthophosphate <=> CoA + Acetyl phosphate (R00230, EC 2.3.1.8). Catalysed by phosphate acetyltransferase: AES38_04025.
Step 2: Acetyl phosphate <=> Acetate. ATP + Acetate <=> ADP + Acetyl phosphate (R00315, EC 2.7.2.1). Catalysed by acetate kinase: AES38_04030.

Reductive pentose phosphate cycle (Calvin cycle) (module M00165, partly present):
Step 1: CO2 + D-Ribulose 1,5-bisphosphate <=> 3-Phospho-D-glycerate. Reaction R00024. No gene is listed for this step.
Step 2: 3-Phospho-D-glycerate <=> 3-Phospho-D-glyceroyl phosphate. ATP + 3-Phospho-D-glycerate <=> ADP + 3-Phospho-D-glyceroyl phosphate (R01512, EC 2.7.2.3). Catalysed by phosphoglycerate kinase: pgk (AES38_08435).
Step 3: 3-Phospho-D-glyceroyl phosphate <=> D-Glyceraldehyde 3-phosphate. D-Glyceraldehyde 3-phosphate + Orthophosphate + NAD+ <=> 3-Phospho-D-glyceroyl phosphate + NADH + H+ (R01061, EC 1.2.1.12). Catalysed by glyceraldehyde 3-phosphate dehydrogenase (phosphorylating): AES38_08440.
Step 4: D-Glyceraldehyde 3-phosphate <=> Glycerone phosphate (R01015, EC 5.3.1.1). Catalysed by triosephosphate isomerase (TIM): AES38_03465, AES38_08430.
Step 5: D-Glyceraldehyde 3-phosphate + Glycerone phosphate <=> D-Fructose 1,6-bisphosphate. Reaction R01068 (AES38_10845), as in step 4 of module M00345.
Step 6: D-Fructose 1,6-bisphosphate <=> D-Fructose 6-phosphate. D-Fructose 1,6-bisphosphate + H2O <=> D-Fructose 6-phosphate + Orthophosphate (R00762, EC 3.1.3.11). Catalysed by fructose-1,6-bisphosphatase II: glpX (AES38_13245).
Step 7: D-Fructose 6-phosphate + D-Glyceraldehyde 3-phosphate <=> D-Erythrose 4-phosphate + D-Xylulose 5-phosphate. Reaction R01067 (AES38_08390), as in step 8 of module M00004.
Step 8: D-Erythrose 4-phosphate + Glycerone phosphate <=> Sedoheptulose 1,7-bisphosphate. Sedoheptulose 1,7-bisphosphate <=> Glycerone phosphate + D-Erythrose 4-phosphate (R01829, EC 4.1.2.13). Catalysed by fructose-bisphosphate aldolase, class II: AES38_10845.
Step 9: From the product of step 7: D-Erythrose 4-phosphate + D-Fructose 6-phosphate <=> Sedoheptulose 7-phosphate + D-Glyceraldehyde 3-phosphate. Reaction R08575 (AES38_08395), as in step 7 of module M00004.
Step 10: From the product of step 8: Sedoheptulose 1,7-bisphosphate <=> Sedoheptulose 7-phosphate. Reaction R01845. No gene is listed for this step.
Step 11: Sedoheptulose 7-phosphate + D-Glyceraldehyde 3-phosphate <=> D-Ribose 5-phosphate + D-Xylulose 5-phosphate. Reaction R01641 (AES38_08390), as in step 6 of module M00004.
Step 12: D-Ribose 5-phosphate <=> D-Ribulose 5-phosphate. Reaction R01056 (AES38_03470, AES38_06925), as in step 5 of module M00004.
Step 13: From the product of step 11: D-Xylulose 5-phosphate <=> D-Ribulose 5-phosphate. Reaction R01529 (AES38_08590), as in step 4 of module M00004.
Step 14: D-Ribulose 5-phosphate <=> D-Ribulose 1,5-bisphosphate. Reaction R01523. No gene is listed for this step.

Reductive citrate cycle (Arnon-Buchanan cycle) (module M00173, partly present):
Step 1: Acetyl-CoA <=> Pyruvate. Reaction R01196 or R10866. No gene is listed for this step.
Step 2: Pyruvate <=> Phosphoenolpyruvate. Reaction R00199 or R00206. No gene is listed for this step.
Step 3: Phosphoenolpyruvate <=> Oxaloacetate. Orthophosphate + Oxaloacetate <=> H2O + Phosphoenolpyruvate + CO2 (R00345, EC 4.1.1.31). Catalysed by phosphoenolpyruvate carboxylase: AES38_01450.
Alternative to steps 2-3: Pyruvate <=> Oxaloacetate. ATP + Pyruvate + HCO3- <=> ADP + Orthophosphate + Oxaloacetate (R00344, EC 6.4.1.1). Catalysed by pyruvate carboxylase: AES38_09150.
Step 4: Oxaloacetate <=> (S)-Malate. Reaction R00342. No gene is listed for this step.
Step 5: (S)-Malate <=> Fumarate. Reaction R01082 (aspA), as in step 7 of module M00982.
Step 6: Fumarate <=> Succinate. Reaction R02164 (AES38_04385, AES38_04380, AES38_04395, AES38_04390), as in step 6 of module M00982.
Step 7: Succinate <=> Succinyl-CoA. ATP + Succinate + CoA <=> ADP + Orthophosphate + Succinyl-CoA (R00405, EC 6.2.1.5). Catalysed by succinyl-CoA synthetase alpha subunit: AES38_12300; succinyl-CoA synthetase beta subunit: AES38_12305.
Step 8: Succinyl-CoA <=> 2-Oxoglutarate. Reaction R01197. No gene is listed for this step.
Step 9: 2-Oxoglutarate <=> Isocitrate. Isocitrate + NADP+ <=> 2-Oxoglutarate + CO2 + NADPH + H+ (R00267, EC 1.1.1.42). Catalysed by isocitrate dehydrogenase: AES38_12235.
Step 10: Isocitrate <=> cis-Aconitate. Isocitrate <=> cis-Aconitate + H2O (R01900, EC 4.2.1.3). Catalysed by aconitate hydratase A / 2-methylisocitrate dehydratase: acnA.
Step 11: cis-Aconitate <=> Citrate. Citrate <=> cis-Aconitate + H2O (R01325, EC 4.2.1.3). Catalysed by aconitate hydratase A / 2-methylisocitrate dehydratase: acnA.
Step 12: Citrate <=> (3S)-Citryl-CoA. Reaction R01322. No gene is listed for this step.
Step 13: (3S)-Citryl-CoA <=> Oxaloacetate + Acetyl-CoA. Reaction R00354. No gene is listed for this step.

Ectoine biosynthesis, aspartate => ectoine (module M00033, partly present):
Step 1: L-Aspartate <=> 4-Phospho-L-aspartate. ATP + L-Aspartate <=> ADP + 4-Phospho-L-aspartate (R00480, EC 2.7.2.4). Catalysed by aspartate kinase: AES38_04060.
Step 2: 4-Phospho-L-aspartate <=> L-Aspartate 4-semialdehyde. L-Aspartate 4-semialdehyde + Orthophosphate + NADP+ <=> 4-Phospho-L-aspartate + NADPH + H+ (R02291, EC 1.2.1.11). Catalysed by aspartate-semialdehyde dehydrogenase: AES38_04065.
Step 3: L-Aspartate 4-semialdehyde <=> L-2,4-Diaminobutanoate. L-Glutamate + L-Aspartate 4-semialdehyde <=> 2-Oxoglutarate + L-2,4-Diaminobutanoate (R06977, EC 2.6.1.76). Catalysed by diaminobutyrate-2-oxoglutarate transaminase: AES38_13935.
Step 4: L-2,4-Diaminobutanoate <=> N(gamma)-Acetyldiaminobutyrate. Reaction R06978. No gene is listed for this step.
Step 5: N(gamma)-Acetyldiaminobutyrate <=> Ectoine. Reaction R06979. No gene is listed for this step.

Assimilatory nitrate reduction, nitrate => ammonia (module M00531, partly present):
Step 1: Nitrate <=> Nitrite. Nitrite + Acceptor + H2O <=> Nitrate + Reduced acceptor (R00798, EC 1.7.99.-). Catalysed by assimilatory nitrate reductase electron transfer subunit: AES38_05740; assimilatory nitrate reductase catalytic subunit: AES38_05735.
Step 2: Nitrite <=> Ammonia. Ammonia + 3 NAD+ + 2 H2O <=> Nitrite + 3 NADH + 3 H+ (R00787, EC 1.7.1.15). Catalysed by nitrite reductase (NADH) large subunit: AES38_05720.

Further reactions:
Acetyl-CoA <=> Malonyl-CoA. ATP + Acetyl-CoA + HCO3- <=> ADP + Orthophosphate + Malonyl-CoA (R00742, EC 6.4.1.2). Catalysed by acetyl-CoA/propionyl-CoA/long-chain acyl-CoA carboxylase, biotin carboxylase, biotin carboxyl carrier protein: AES38_04500.
Propenoyl-CoA <=> Propanoyl-CoA. Propanoyl-CoA + NADP+ <=> Propenoyl-CoA + NADPH + H+ (R00919, EC 1.3.1.-). Catalysed by acrylyl-CoA reductase (NADPH): AES38_02465.
Propanoyl-CoA <=> (S)-Methylmalonyl-CoA. ATP + Propanoyl-CoA + HCO3- <=> ADP + Orthophosphate + (S)-Methylmalonyl-CoA (R01859, EC 6.4.1.3). Catalysed by acetyl-CoA/propionyl-CoA/long-chain acyl-CoA carboxylase, biotin carboxylase, biotin carboxyl carrier protein: AES38_04500; propionyl-CoA/long-chain acyl-CoA carboxylase carboxyl transferase subunit: AES38_04540.
Acetoacetyl-CoA <=> Acetyl-CoA. 2 Acetyl-CoA <=> CoA + Acetoacetyl-CoA (R00238, EC 2.3.1.16). Catalysed by acetyl-CoA acyltransferase: AES38_08010.
Catechol <=> 2-Hydroxymuconate semialdehyde. Catechol + Oxygen <=> 2-Hydroxymuconate semialdehyde (R00816, EC 1.13.11.2). Catalysed by catechol 2,3-dioxygenase: AES38_08250.
4-Methylcatechol <=> 2-Hydroxy-5-methyl-cis,cis-muconic semialdehyde. 4-Methylcatechol + Oxygen <=> 2-Hydroxy-5-methyl-cis,cis-muconic semialdehyde (R05295, EC 1.13.11.2). Catalysed by catechol 2,3-dioxygenase: AES38_08250.
Oxaloacetate + Acetyl-CoA <=> Citrate. Citrate + CoA <=> Acetyl-CoA + H2O + Oxaloacetate (R00351, EC 2.3.3.1, 2.3.3.5). Catalysed by citrate synthase: AES38_10605; 2-methylcitrate synthase: AES38_11490.
Isocitrate <=> Oxalosuccinate. Isocitrate + NADP+ <=> Oxalosuccinate + NADPH + H+ (R01899, EC 1.1.1.42). Catalysed by isocitrate dehydrogenase: AES38_12235.
Oxalosuccinate <=> 2-Oxoglutarate. Oxalosuccinate <=> 2-Oxoglutarate + CO2 (R00268, EC 1.1.1.42). Catalysed by isocitrate dehydrogenase: AES38_12235.
2-Oxoglutarate <=> L-Glutamate. L-Glutamate + NADP+ + H2O <=> 2-Oxoglutarate + Ammonia + NADPH + H+ (R00248, EC 1.4.1.13). Catalysed by glutamate synthase (NADPH) large chain: AES38_08525; glutamate synthase (NADPH) small chain: gltD (AES38_08520).
5-Aminopentanoate <=> 5-Oxopentanoate. 5-Aminopentanoate + 2-Oxoglutarate <=> 5-Oxopentanoate + L-Glutamate (R02274, EC 2.6.1.48). Catalysed by 4-aminobutyrate aminotransferase / (S)-3-amino-2-methylpropionate transaminase / 5-aminovalerate transaminase: AES38_10565.
5-Oxopentanoate <=> Glutarate. 5-Oxopentanoate + NAD+ + H2O <=> Glutarate + NADH + H+ (R02401, EC 1.2.1.20). Catalysed by succinate-semialdehyde dehydrogenase / glutarate-semialdehyde dehydrogenase: AES38_00465, AES38_04225.
Glutaryl-CoA <=> Crotonoyl-CoA. Glutaryl-CoA + Electron-transferring flavoprotein <=> Crotonoyl-CoA + Reduced electron-transferring flavoprotein + CO2 (R02488, EC 1.3.8.6). Catalysed by glutaryl-CoA dehydrogenase: AES38_04685.
Glycine <=> L-Serine. 5,10-Methylenetetrahydrofolate + Glycine + H2O <=> Tetrahydrofolate + L-Serine (R00945, EC 2.1.2.1). Catalysed by glycine hydroxymethyltransferase: AES38_12170.
D-Glycerate <=> 2-Phospho-D-glycerate. D-Glycerate + ATP <=> 2-Phospho-D-glycerate + ADP (R08572, EC 2.7.1.165). Catalysed by glycerate 2-kinase: AES38_14410.
2-Phospho-D-glycerate <=> Phosphoenolpyruvate. 2-Phospho-D-glycerate <=> Phosphoenolpyruvate + H2O (R00658, EC 4.2.1.11). Catalysed by enolase 1/2/3: eno (AES38_11040).
trans-Cinnamate <=> cis-3-(3-Carboxyethenyl)-3,5-cyclohexadiene-1,2-diol. trans-Cinnamate + Oxygen + NADH + H+ <=> cis-3-(3-Carboxyethenyl)-3,5-cyclohexadiene-1,2-diol + NAD+ (R06783, EC 1.14.12.19). Catalysed by 3-phenylpropionate/trans-cinnamate dioxygenase ferredoxin component: AES38_08365.
(3S)-3-Hydroxyadipyl-CoA <=> 3-Oxoadipyl-CoA. (3S)-3-Hydroxyadipyl-CoA + NAD+ <=> 3-Oxoadipyl-CoA + NADH + H+ (R06941, EC 1.1.1.157). Catalysed by 3-hydroxybutyryl-CoA dehydrogenase: AES38_00590, AES38_03410.
3-Oxoadipyl-CoA <=> Succinyl-CoA. Succinyl-CoA + Acetyl-CoA <=> CoA + 3-Oxoadipyl-CoA (R00829, EC 2.3.1.16). Catalysed by acetyl-CoA acyltransferase: AES38_08010.
Acetate <=> Acetyl-CoA. ATP + Acetate + CoA <=> AMP + Diphosphate + Acetyl-CoA (R00235, EC 6.2.1.1). Catalysed by acetyl-CoA synthetase: AES38_04160, AES38_08665, AES38_09410.
10-Formyltetrahydrofolate <=> 5,10-Methenyltetrahydrofolate. 5,10-Methenyltetrahydrofolate + H2O <=> 10-Formyltetrahydrofolate + H+ (R01655, EC 3.5.4.9). Catalysed by methylenetetrahydrofolate dehydrogenase (NADP+) / methenyltetrahydrofolate cyclohydrolase: AES38_12165.
5,10-Methenyltetrahydrofolate <=> 5,10-Methylenetetrahydrofolate. 5,10-Methylenetetrahydrofolate + NADP+ <=> 5,10-Methenyltetrahydrofolate + NADPH (R01220, EC 1.5.1.5). Catalysed by methylenetetrahydrofolate dehydrogenase (NADP+) / methenyltetrahydrofolate cyclohydrolase: AES38_12165.
Ascorbate <=> L-Ascorbate 6-phosphate. Protein N(pi)-phospho-L-histidine + Ascorbate <=> Protein histidine + L-Ascorbate 6-phosphate (R07671, EC 2.7.1.194). Catalysed by ascorbate PTS system EIIA or EIIAB component: AES38_04455; ascorbate PTS system EIIB component: AES38_04460.
L-Ribulose 5-phosphate <=> D-Xylulose 5-phosphate (R05850, EC 5.1.3.4). Catalysed by L-ribulose-5-phosphate 4-epimerase: AES38_03935.
3-Oxopropanoate <=> Acetyl-CoA. 3-Oxopropanoate + CoA + NAD+ <=> Acetyl-CoA + CO2 + NADH + H+ (R00705, EC 1.2.1.18, 1.2.1.27). Catalysed by malonate-semialdehyde dehydrogenase (acetylating) / methylmalonate-semialdehyde dehydrogenase: AES38_03385.
3-Oxopropanoate <=> Acetyl-CoA. 3-Oxopropanoate + CoA + NADP+ <=> Acetyl-CoA + CO2 + NADPH + H+ (R00706, EC 1.2.1.18). Catalysed by malonate-semialdehyde dehydrogenase (acetylating) / methylmalonate-semialdehyde dehydrogenase: AES38_03385.
Glycolate <=> Glyoxylate. Glycolate + Oxygen <=> Glyoxylate + Hydrogen peroxide (R00475, EC 1.1.3.15). Catalysed by glycolate dehydrogenase FAD-linked subunit: AES38_10090.
Glycolate <=> Glyoxylate. Glycolate + Acceptor <=> Glyoxylate + Reduced acceptor (R00476, EC 1.1.99.14). Catalysed by glycolate dehydrogenase FAD-linked subunit: AES38_10090.
Pyruvate <=> Phosphoenolpyruvate. ATP + Pyruvate <=> ADP + Phosphoenolpyruvate (R00200, EC 2.7.1.40). Catalysed by pyruvate kinase: AES38_08515.
Pyruvate <=> Acetyl-CoA. Pyruvate + CoA + NAD+ <=> Acetyl-CoA + CO2 + NADH + H+ (R00209, EC 1.2.1.104). Catalysed by pyruvate dehydrogenase E1 component: AES38_07805; dihydrolipoyl dehydrogenase: AES38_07910; pyruvate dehydrogenase E2 component (dihydrolipoyllysine-residue acetyltransferase): AES38_07905.
Succinate semialdehyde <=> Succinate. Succinate semialdehyde + NAD+ + H2O <=> Succinate + NADH + H+ (R00713, EC 1.2.1.16). Catalysed by succinate-semialdehyde dehydrogenase / glutarate-semialdehyde dehydrogenase: AES38_00465, AES38_04225.
Succinate semialdehyde <=> Succinate. Succinate semialdehyde + NADP+ + H2O <=> Succinate + NADPH + H+ (R00714, EC 1.2.1.16, 1.2.1.79). Catalysed by succinate-semialdehyde dehydrogenase / glutarate-semialdehyde dehydrogenase: AES38_00465, AES38_04225.
(S)-3-Hydroxybutanoyl-CoA <=> Acetoacetyl-CoA. (S)-3-Hydroxybutanoyl-CoA + NADP+ <=> Acetoacetyl-CoA + NADPH + H+ (R01976, EC 1.1.1.157). Catalysed by 3-hydroxybutyryl-CoA dehydrogenase: AES38_00590, AES38_03410.
Oxaloacetate <=> Phosphoenolpyruvate. GTP + Oxaloacetate <=> GDP + Phosphoenolpyruvate + CO2 (R00431, EC 4.1.1.32). Catalysed by phosphoenolpyruvate carboxykinase (GTP): AES38_07005.
Oxaloacetate <=> Phosphoenolpyruvate. ITP + Oxaloacetate <=> IDP + Phosphoenolpyruvate + CO2 (R00726, EC 4.1.1.32). Catalysed by phosphoenolpyruvate carboxykinase (GTP): AES38_07005.
Adipate semialdehyde <=> Adipate. Adipate semialdehyde + NADP+ + H2O <=> Adipate + NADPH + H+ (R05099, EC 1.2.1.4). Catalysed by NADP-dependent aldehyde dehydrogenase: AES38_03600.
L-Glutamate <=> L-Glutamine. 2 L-Glutamate + NADP+ <=> L-Glutamine + 2-Oxoglutarate + NADPH + H+ (R00114, EC 1.4.1.13). Catalysed by glutamate synthase (NADPH) large chain: AES38_08525; glutamate synthase (NADPH) small chain: gltD.
2-Oxoglutarate <=> Succinyl-CoA. 2-Oxoglutarate + CoA + NAD+ <=> Succinyl-CoA + CO2 + NADH + H+ (R08549, EC 1.2.1.105). Catalysed by dihydrolipoyl dehydrogenase: AES38_07910; multifunctional 2-oxoglutarate metabolism enzyme: kgd (AES38_06230).
4-Aminobutanoate <=> Succinate semialdehyde. 4-Aminobutanoate + 2-Oxoglutarate <=> Succinate semialdehyde + L-Glutamate (R01648, EC 2.6.1.19). Catalysed by 4-aminobutyrate aminotransferase / (S)-3-amino-2-methylpropionate transaminase / 5-aminovalerate transaminase: AES38_10565.
L-Glutamate <=> L-Glutamyl-tRNA(Glu). tRNA(Glu) + L-Glutamate + ATP <=> L-Glutamyl-tRNA(Glu) + Diphosphate + AMP (R05578, EC 6.1.1.17). Catalysed by glutamyl-tRNA synthetase: AES38_05120.
